A KEGG organism pathway
Organism: Halorubrum sp. PV6 (Prokaryotes > Archaea > Methanobacteriota > Halorubrum)
Genes are placed on KEGG's reference pathway by orthology. The organism may not use every step.
Only part of this genome's gene assignments is listed here. (part 5 of 5)

## Further reactions
* CMP <=> Cytidine. GTP + Cytidine <=> GDP + CMP (R00517, EC 2.7.1.48). Catalysed by uridine kinase: DOS48_08025.
* CMP <=> Cytidine. dATP + Cytidine <=> dADP + CMP (R01548). Catalysed by uridine kinase: DOS48_08025.
* CMP <=> Cytidine. dGTP + Cytidine <=> dGDP + CMP (R02091). Catalysed by uridine kinase: DOS48_08025.
* CMP <=> Cytidine. dCTP + Cytidine <=> dCDP + CMP (R02371). Catalysed by uridine kinase: DOS48_08025.
* CMP <=> Cytidine. dUTP + Cytidine <=> dUDP + CMP (R02372). Catalysed by uridine kinase: DOS48_08025.
* CDP <=> CMP. ATP + CMP <=> ADP + CDP (R00512, EC 2.7.4.25). Catalysed by CMP/dCMP kinase: DOS48_06090, DOS48_08755.
* dCTP <=> dUTP. dCTP + H2O <=> dUTP + Ammonia (R02325, EC 3.5.4.13). Catalysed by dCTP deaminase: DOS48_02485.
* dUDP <=> dUMP. ATP + dUMP <=> ADP + dUDP (R02098, EC 2.7.4.9). Catalysed by dTMP kinase: DOS48_09115.
* (S)-5-Amino-3-oxohexanoic acid <=> L-3-Aminobutyryl-CoA. (S)-5-Amino-3-oxohexanoic acid + Acetyl-CoA <=> L-3-Aminobutyryl-CoA + Acetoacetate (R10564, EC 2.3.1.247). Catalysed by 3-keto-5-aminohexanoate cleavage enzyme: DOS48_10000.
* L-Serine <=> 5,10-Methylenetetrahydromethanopterin. L-Serine + 5,6,7,8-Tetrahydromethanopterin <=> 5,10-Methylenetetrahydromethanopterin + Glycine + H2O (R09099, EC 2.1.2.1). Catalysed by glycine hydroxymethyltransferase: DOS48_10625.
* Heme <=> Heme O. Heme + H2O + trans,trans-Farnesyl diphosphate <=> Heme O + Diphosphate (R07411, EC 2.5.1.141). Catalysed by heme o synthase: DOS48_12185.
* Heme O <=> Heme A. Heme O + H2O + 2 Acceptor <=> Heme A + 2 Reduced acceptor (R07412, EC 1.17.99.9). Catalysed by heme a synthase: DOS48_08615.
* alpha-D-Ribose 1-phosphate <=> D-Ribose 5-phosphate (R01057, EC 5.4.2.2, 5.4.2.7). Catalysed by phosphomannomutase / phosphoglucomutase: glmM; phosphopentomutase: DOS48_07515.
* UMP <=> Uridine. UMP + H2O <=> Uridine + Orthophosphate (R00963, EC 3.1.3.5). Catalysed by 5'/3'-nucleotidase: surE.
* UMP <=> Uracil. UMP + Diphosphate <=> Uracil + 5-Phospho-alpha-D-ribose 1-diphosphate (R00966, EC 2.4.2.9). Catalysed by uracil phosphoribosyltransferase: upp (DOS48_13530).
* UMP <=> Uridine. UTP + Uridine <=> UDP + UMP (R00967). Catalysed by uridine kinase: DOS48_08025.
* UMP <=> Uridine. GTP + Uridine <=> GDP + UMP (R00968, EC 2.7.1.48). Catalysed by uridine kinase: DOS48_08025.
* UMP <=> Uridine. ITP + Uridine <=> IDP + UMP (R00970). Catalysed by uridine kinase: DOS48_08025.
* UMP <=> Uridine. dGTP + Uridine <=> dGDP + UMP (R01880). Catalysed by uridine kinase: DOS48_08025.
* UMP <=> Uridine. dTTP + Uridine <=> dTDP + UMP (R02097). Catalysed by uridine kinase: DOS48_08025.
* UMP <=> Uridine. dCTP + Uridine <=> dCDP + UMP (R02327). Catalysed by uridine kinase: DOS48_08025.
* UMP <=> Uridine. dUTP + Uridine <=> dUDP + UMP (R02332). Catalysed by uridine kinase: DOS48_08025.
* Riboflavin <=> FMN. CTP + Riboflavin <=> CDP + FMN (R08574, EC 2.7.1.161). Catalysed by riboflavin kinase, archaea type: DOS48_01345.
* Thiamin diphosphate <=> Thiamin triphosphate. Thiamin diphosphate + ADP <=> Thiamin triphosphate + AMP (R11319, EC 2.7.4.3). Catalysed by adenylate kinase: DOS48_09220, DOS48_14460.
* Inositol 1-phosphate <=> myo-Inositol. Inositol 1-phosphate + H2O <=> myo-Inositol + Orthophosphate (R01185, EC 3.1.3.25). Catalysed by myo-inositol-1(or 4)-monophosphatase: DOS48_10555.
* Links Ubiquinol and Ubiquinone. 2 Ubiquinol + Oxygen + 4 H+ <=> 2 Ubiquinone + 2 H2O + 4 H+ (R11325, EC 7.1.1.7). Catalysed by cytochrome bd ubiquinol oxidase subunit I: DOS48_10785; cytochrome bd ubiquinol oxidase subunit II: DOS48_10790.
* Sucrose <=> D-Glucose + D-Fructose. Sucrose + H2O <=> D-Fructose + D-Glucose (R00801, EC 3.2.1.10, 3.2.1.26). Catalysed by oligo-1,6-glucosidase: DOS48_12565; beta-fructofuranosidase: DOS48_12615.
* D-Glucose <=> Sucrose. D-Glucose + Levan <=> Sucrose + Levan (R05140, EC 2.4.1.10). Catalysed by levansucrase: DOS48_12610.
* Cellobiose <=> D-Glucose. Cellobiose + H2O <=> 2 D-Glucose (R00306, EC 3.2.1.21). Catalysed by beta-glucosidase: DOS48_11575.
* Cellodextrin <=> Cellobiose. Cellodextrin + (n-2) H2O <=> (n-2) D-Glucose + Cellobiose (R02887, EC 3.2.1.21). Catalysed by beta-glucosidase: DOS48_11575.
* beta-D-Glucoside <=> D-Glucose. beta-D-Glucoside + H2O <=> D-Glucose + ROH (R03527, EC 3.2.1.21). Catalysed by beta-glucosidase: DOS48_11575.
* D-Glucuronolactone <=> D-Glucarate. D-Glucuronolactone + NAD+ + 2 H2O <=> D-Glucarate + NADH + H+ (R02957, EC 1.2.1.3). Catalysed by aldehyde dehydrogenase (NAD+): DOS48_04755, DOS48_13925, DOS48_13985.
* Adenosyl cobyrinate hexaamide <=> Adenosyl cobinamide. Adenosyl cobyrinate hexaamide + (R)-1-Aminopropan-2-ol <=> Adenosyl cobinamide + H2O (R05226, EC 3.5.1.90). Catalysed by adenosylcobinamide hydrolase: DOS48_01140.
* Indole-3-acetaldehyde <=> Indole-3-acetate. Indole-3-acetaldehyde + NAD+ + H2O <=> Indole-3-acetate + NADH + H+ (R02678, EC 1.2.1.3). Catalysed by aldehyde dehydrogenase (NAD+): DOS48_04755, DOS48_13925, DOS48_13985.
* Phenylacetyl-CoA <=> Phenylacetic acid. Phenylacetyl-CoA + H2O <=> Phenylacetic acid + CoA (R09840, EC 3.1.2.-). Catalysed by acyl-CoA thioesterase: paaD (DOS48_13915).
* 3-Hydroxyanthranilate <=> Cinnavalininate. 2 3-Hydroxyanthranilate + 4 Oxygen <=> Cinnavalininate + 2 Superoxide + 2 Hydrogen peroxide + 2 H+ (R02670, EC 1.11.1.21). Catalysed by catalase-peroxidase: katG.
* Nicotinate D-ribonucleotide <=> Nicotinate. Nicotinate D-ribonucleotide + Diphosphate + ADP + Orthophosphate <=> Nicotinate + 5-Phospho-alpha-D-ribose 1-diphosphate + ATP + H2O + H+ (R01724, EC 6.3.4.21). Catalysed by nicotinate phosphoribosyltransferase: DOS48_12500.
* Nicotinate D-ribonucleotide <=> Nicotinate D-ribonucleoside. Nicotinate D-ribonucleotide + H2O <=> Nicotinate D-ribonucleoside + Orthophosphate (R03346, EC 3.1.3.5). Catalysed by 5'/3'-nucleotidase: surE.
* NAD+ <=> NADP+. ATP + NAD+ <=> ADP + NADP+ (R00104, EC 2.7.1.23). Catalysed by NAD+ kinase: DOS48_03115, DOS48_07650.
* dGDP <=> dGTP. dGTP + Pyruvate <=> dGDP + Phosphoenolpyruvate (R01858, EC 2.7.1.40). Catalysed by pyruvate kinase: pyk.
* dCDP <=> dCMP. ATP + dCMP <=> ADP + dCDP (R01665, EC 2.7.4.25). Catalysed by CMP/dCMP kinase: DOS48_06090, DOS48_08755.
* L-Alanine <=> Pyruvate. L-Alanine + NAD+ + H2O <=> Pyruvate + Ammonia + NADH + H+ (R00396, EC 1.4.1.1). Catalysed by alanine dehydrogenase: DOS48_02045, DOS48_14890.
* Formate <=> CO2. Formate + Coenzyme F420 <=> CO2 + Reduced coenzyme F420 (R10797, EC 1.17.98.3). Catalysed by formate dehydrogenase (coenzyme F420) alpha subunit: DOS48_05995.
* Indole <=> L-Tryptophan. L-Serine + Indole <=> L-Tryptophan + H2O (R00674, EC 4.2.1.20). Catalysed by tryptophan synthase alpha chain: DOS48_06120; tryptophan synthase beta chain: trpB.
* D-Glucono-1,5-lactone <=> D-Glucose. D-Glucose + Quinone <=> D-Glucono-1,5-lactone + Hydroquinone (R00305, EC 1.1.5.9). Catalysed by glucose dehydrogenase: DOS48_00835.
* D-Glucono-1,5-lactone <=> beta-D-Glucose. beta-D-Glucose + NAD+ <=> D-Glucono-1,5-lactone + NADH + H+ (R01520, EC 1.1.1.47). Catalysed by glucose 1-dehydrogenase: DOS48_05560, DOS48_10025.
* D-Glucono-1,5-lactone <=> beta-D-Glucose. beta-D-Glucose + NADP+ <=> D-Glucono-1,5-lactone + NADPH + H+ (R01521, EC 1.1.1.47). Catalysed by glucose 1-dehydrogenase: DOS48_05560, DOS48_10025.
* O-Phospho-L-serine <=> L-Cysteine. O-Phospho-L-serine + Hydrogen sulfide <=> L-Cysteine + Orthophosphate (R07274, EC 2.5.1.47). Catalysed by cysteine synthase: DOS48_06485.
* Thymidine <=> dTMP. ATP + Thymidine <=> ADP + dTMP (R01567, EC 2.7.1.21). Catalysed by thymidine kinase: DOS48_08080.
* Thymidine <=> dTMP. dTMP + H2O <=> Thymidine + Orthophosphate (R01569, EC 3.1.3.5). Catalysed by 5'/3'-nucleotidase: surE.
* 3-Oxopimeloyl-CoA <=> Glutaryl-CoA. 3-Oxopimeloyl-CoA + CoA <=> Glutaryl-CoA + Acetyl-CoA (R05586, EC 2.3.1.16). Catalysed by acetyl-CoA acyltransferase: DOS48_08900, DOS48_13895.
* Biotin <=> Biotinyl-5'-AMP. ATP + Biotin <=> Diphosphate + Biotinyl-5'-AMP (R01074, EC 6.3.4.15). Catalysed by BirA family transcriptional regulator, biotin operon repressor / biotin---[acetyl-CoA-carboxylase] ligase: DOS48_07055.
* Biotinyl-5'-AMP <=> Holo-[carboxylase]. Biotinyl-5'-AMP + Apo-[carboxylase] <=> AMP + Holo-[carboxylase] (R05145, EC 6.3.4.15). Catalysed by BirA family transcriptional regulator, biotin operon repressor / biotin---[acetyl-CoA-carboxylase] ligase: DOS48_07055.
* HCO3- <=> CO2. HCO3- + H+ <=> CO2 + H2O (R10092, EC 4.2.1.1). Catalysed by carbonic anhydrase: DOS48_08885.
* ADP-glucose <=> alpha-Maltose 1-phosphate. ADP-glucose + D-Glucose 1-phosphate <=> ADP + alpha-Maltose 1-phosphate (R11530, EC 2.4.1.342). Catalysed by alpha-maltose-1-phosphate synthase: DOS48_02970.
* Starch <=> alpha-D-Glucose. Starch + H2O <=> D-Glucose + Starch (R01790, EC 3.2.1.3). Catalysed by glucoamylase: DOS48_02590.
* Starch <=> Dextrin. Starch <=> Dextrin + Maltose (R02112, EC 3.2.1.133). Catalysed by cyclomaltodextrinase / maltogenic alpha-amylase / neopullulanase: DOS48_02585.
* Cyclomaltodextrin <=> Maltodextrin. Cyclomaltodextrin + H2O <=> Maltodextrin (R03122, EC 3.2.1.54). Catalysed by cyclomaltodextrinase / maltogenic alpha-amylase / neopullulanase: DOS48_02585.
* Maltodextrin <=> Maltose. Maltodextrin + H2O <=> Maltose (R11262, EC 3.2.1.133). Catalysed by cyclomaltodextrinase / maltogenic alpha-amylase / neopullulanase: DOS48_02585.
* Maltose <=> D-Glucose. Amylose + n D-Glucose <=> n Maltose (R05196, EC 2.4.1.25). Catalysed by 4-alpha-glucanotransferase: malQ.
* S-Adenosyl-L-homocysteine <=> S-Inosyl-L-homocysteine. S-Adenosyl-L-homocysteine + H2O <=> S-Inosyl-L-homocysteine + Ammonia (R00193, EC 3.5.4.28). Catalysed by 5-methylthioadenosine/S-adenosylhomocysteine deaminase: DOS48_00350, DOS48_10975.
* 4a-Hydroxytetrahydrobiopterin <=> Dihydrobiopterin. 4a-Hydroxytetrahydrobiopterin <=> Dihydrobiopterin + H2O (R04734, EC 4.2.1.96). Catalysed by 4a-hydroxytetrahydrobiopterin dehydratase: DOS48_07730.
* Tetrahydrobiopterin <=> 7,8-Dihydrobiopterin. Tetrahydrobiopterin + NADP+ <=> 7,8-Dihydrobiopterin + NADPH + H+ (R11765, EC 1.5.1.3). Catalysed by dihydrofolate reductase: DOS48_02050, DOS48_10900.
* Naringenin <=> Naringenin 7-O-beta-D-glucoside. Naringenin 7-O-beta-D-glucoside + H2O <=> Naringenin + beta-D-Glucose (R13081, EC 3.2.1.21). Catalysed by beta-glucosidase: DOS48_11575.
* (S)-4-Hydroxymandelonitrile <=> Dhurrin. Dhurrin + H2O <=> (S)-4-Hydroxymandelonitrile + beta-D-Glucose (R10035, EC 3.2.1.21). Catalysed by beta-glucosidase: DOS48_11575.
* Molybdoenzyme molybdenum cofactor <=> Guanylyl molybdenum cofactor. Molybdoenzyme molybdenum cofactor + GTP <=> Guanylyl molybdenum cofactor + Diphosphate (R11581, EC 2.7.7.77). Catalysed by molybdenum cofactor guanylyltransferase: DOS48_11200.
* Propanoate <=> Propanoyl-CoA. ATP + Propanoate + CoA <=> ADP + Orthophosphate + Propanoyl-CoA (R00920, EC 6.2.1.13). Catalysed by acetate---CoA ligase (ADP-forming): DOS48_01765.
* Propanoate <=> Propanoyl-CoA. ATP + Propanoate + CoA <=> AMP + Diphosphate + Propanoyl-CoA (R00925, EC 6.2.1.1). Catalysed by acetyl-CoA synthetase: acs, DOS48_09955.
* myo-Inositol 4-phosphate <=> myo-Inositol. myo-Inositol 4-phosphate + H2O <=> myo-Inositol + Orthophosphate (R01186, EC 3.1.3.25). Catalysed by myo-inositol-1(or 4)-monophosphatase: DOS48_10555.
* Glycerone <=> Glycerone phosphate. Phosphoenolpyruvate + Glycerone <=> Pyruvate + Glycerone phosphate (R01012, EC 2.7.1.121). Catalysed by phosphoenolpyruvate---glycerone phosphotransferase subunit DhaK: DOS48_07005; phosphoenolpyruvate---glycerone phosphotransferase subunit DhaL: dhaL (DOS48_07010); phosphoenolpyruvate---glycerone phosphotransferase subunit DhaM: DOS48_07015.
* 4-Aminobutyraldehyde <=> 4-Aminobutanoate. 4-Aminobutyraldehyde + NADP+ + H2O <=> 4-Aminobutanoate + NADPH + H+ (R01986, EC 1.2.1.3). Catalysed by aldehyde dehydrogenase (NAD+): DOS48_04755, DOS48_13925, DOS48_13985.
* 4-Aminobutyraldehyde <=> 4-Aminobutanoate. 4-Aminobutyraldehyde + NAD+ + H2O <=> 4-Aminobutanoate + NADH + H+ (R02549, EC 1.2.1.3). Catalysed by aldehyde dehydrogenase (NAD+): DOS48_04755, DOS48_13925, DOS48_13985.
* Creatinine <=> Creatine. Creatinine + H2O <=> Creatine (R01884, EC 3.5.2.10). Catalysed by creatinine amidohydrolase: DOS48_00445, DOS48_06840.
* N-Methylhydantoin <=> N-Carbamoylsarcosine. ATP + N-Methylhydantoin + 2 H2O <=> ADP + Orthophosphate + N-Carbamoylsarcosine (R03187, EC 3.5.2.14). Catalysed by N-methylhydantoinase A: DOS48_08170; N-methylhydantoinase B: DOS48_08165.
* Raffinose <=> Melibiose. Raffinose + H2O <=> Melibiose + D-Fructose (R02410, EC 3.2.1.26). Catalysed by beta-fructofuranosidase: DOS48_12615.
* Stachyose <=> D-Gal alpha 1->6D-Gal alpha 1->6D-Glucose. Stachyose + H2O <=> D-Gal alpha 1->6D-Gal alpha 1->6D-Glucose + D-Fructose (R03635, EC 3.2.1.26). Catalysed by beta-fructofuranosidase: DOS48_12615.
* sn-Glycerol 3-phosphate <=> Glycerol. ATP + Glycerol <=> ADP + sn-Glycerol 3-phosphate (R00847, EC 2.7.1.30). Catalysed by glycerol kinase: glpK (DOS48_04830).
* sn-Glycerol 3-phosphate <=> Glycerone phosphate. sn-Glycerol 3-phosphate + FAD <=> Glycerone phosphate + FADH2 (R00848, EC 1.1.5.3). Catalysed by glycerol-3-phosphate dehydrogenase: glpA (DOS48_04825), DOS48_08345; glycerol-3-phosphate dehydrogenase subunit B: DOS48_04820; glycerol-3-phosphate dehydrogenase subunit C: DOS48_04815.
* 1,2-Diacyl-sn-glycerol <=> 1,2-Diacyl-3-alpha-D-glucosyl-sn-glycerol. UDP-glucose + 1,2-Diacyl-sn-glycerol <=> UDP + 1,2-Diacyl-3-alpha-D-glucosyl-sn-glycerol (R10850, EC 2.4.1.337). Catalysed by 1,2-diacylglycerol 3-alpha-glucosyltransferase: DOS48_05980.
* 1,2-Diacyl-3-alpha-D-glucosyl-sn-glycerol <=> alpha-Kojibiosyldiacylglycerol. UDP-glucose + 1,2-Diacyl-3-alpha-D-glucosyl-sn-glycerol <=> UDP + alpha-Kojibiosyldiacylglycerol (R05164, EC 2.4.1.208). Catalysed by 1,2-diacylglycerol-3-alpha-glucose alpha-1,2-glucosyltransferase: DOS48_05950.
* 4-Deoxy-L-threo-hex-4-enopyranuronate <=> 5-Dehydro-4-deoxy-D-glucuronate (R13196, EC 4.2.99.25). Catalysed by unsaturated pyranuronate lyase: DOS48_10610.
* CDP-diacylglycerol <=> Phosphatidylglycerophosphate. CDP-diacylglycerol + sn-Glycerol 3-phosphate <=> CMP + Phosphatidylglycerophosphate (R01801, EC 2.7.8.5). Catalysed by CDP-diacylglycerol---glycerol-3-phosphate 3-phosphatidyltransferase: DOS48_06085.
* Cardiolipin <=> Phosphatidylglycerol. 2 Phosphatidylglycerol <=> Cardiolipin + Glycerol (R07390, EC 2.7.8.-). Catalysed by cardiolipin synthase A/B: DOS48_12165.
* D-Glucose 6-phosphate <=> D-Glucose. ATP + D-Glucose <=> ADP + D-Glucose 6-phosphate (R00299, EC 2.7.1.2). Catalysed by glucokinase: DOS48_00220.
* D-Glucose 6-phosphate <=> D-Fructose 6-phosphate (R00771, EC 5.3.1.9). Catalysed by glucose-6-phosphate isomerase: DOS48_11480.
* Glutathione <=> Cys-Gly. Glutathione + H2O <=> Cys-Gly + L-Glutamate (R00494, EC 3.4.19.13). Catalysed by gamma-glutamyltranspeptidase / glutathione hydrolase: DOS48_10070.
* Glutathione <=> (5-L-Glutamyl)-L-amino acid. Glutathione + L-Amino acid <=> Cys-Gly + (5-L-Glutamyl)-L-amino acid (R01262, EC 2.3.2.2). Catalysed by gamma-glutamyltranspeptidase / glutathione hydrolase: DOS48_10070.
* R-S-Glutathione <=> R-S-Cysteinylglycine. R-S-Glutathione + H2O <=> R-S-Cysteinylglycine + L-Glutamate (R03916, EC 2.3.2.2). Catalysed by gamma-glutamyltranspeptidase / glutathione hydrolase: DOS48_10070.
* 4-Hydroxy-2-oxoglutarate <=> Glyoxylate. 4-Hydroxy-2-oxoglutarate <=> Pyruvate + Glyoxylate (R00470, EC 4.1.3.42). Catalysed by 2-dehydro-3-deoxyphosphogluconate aldolase / (4S)-4-hydroxy-2-oxoglutarate aldolase: DOS48_00770, DOS48_05935.
* L-Asparagine <=> L-Aspartate. L-Asparagine + H2O <=> L-Aspartate + Ammonia (R00485, EC 3.5.1.1). Catalysed by L-asparaginase / beta-aspartyl-peptidase: DOS48_11780.
* Formamide <=> Ammonia. Formamide + H2O <=> Formate + Ammonia (R00524, EC 3.5.1.49). Catalysed by formamidase: DOS48_10730.
* L-Asparagine <=> L-Aspartate. ATP + L-Aspartate + L-Glutamine + H2O <=> AMP + Diphosphate + L-Asparagine + L-Glutamate (R00578, EC 6.3.5.4). Catalysed by asparagine synthase (glutamine-hydrolysing): DOS48_02920.
* ITP <=> IDP. ITP + H2O <=> IDP + Orthophosphate (R00719, EC 3.6.1.73). Catalysed by inosine/xanthosine triphosphatase: DOS48_02875.
* ITP <=> IMP. ITP + H2O <=> IMP + Diphosphate (R00720, EC 3.6.1.66). Catalysed by XTP/dITP diphosphohydrolase: DOS48_10970.
* ITP <=> IDP. ATP + IDP <=> ADP + ITP (R00722, EC 2.7.4.6). Catalysed by nucleoside-diphosphate kinase: DOS48_08875.
* D-Ribose <=> D-Ribose 5-phosphate. ATP + D-Ribose <=> ADP + D-Ribose 5-phosphate (R01051, EC 2.7.1.15). Catalysed by ribokinase: DOS48_10195.
* ADP-ribose <=> D-Ribose 5-phosphate. ADP-ribose + H2O <=> AMP + D-Ribose 5-phosphate (R01054, EC 3.6.1.13, 3.6.1.-). Catalysed by ADP-ribose diphosphatase: DOS48_00480, DOS48_12470.
* O-Acetyl-L-homoserine <=> L-Homocysteine. O-Acetyl-L-homoserine + Hydrogen sulfide <=> L-Homocysteine + Acetate (R01287, EC 2.5.1.49). Catalysed by O-acetylhomoserine (thiol)-lyase: DOS48_12895, DOS48_13245.
* D-Xylose <=> D-Xylonolactone. D-Xylose + NAD+ <=> D-Xylonolactone + NADH + H+ (R01429, EC 1.1.1.121, 1.1.1.175). Catalysed by D-xylose 1-dehydrogenase (NADP+, D-xylono-1,5-lactone-forming): DOS48_12240.
* D-Xylose <=> D-Xylonolactone. D-Xylose + NADP+ <=> D-Xylonolactone + NADPH + H+ (R01430, EC 1.1.1.179). Catalysed by D-xylose 1-dehydrogenase (NADP+, D-xylono-1,5-lactone-forming): DOS48_12240.
* D-Xylose <=> D-Xylono-1,4-lactone. D-Xylose + NADP+ <=> D-Xylono-1,4-lactone + NADPH + H+ (R12643, EC 1.1.1.424). Catalysed by D-xylose 1-dehydrogenase (NADP+, D-xylono-1,4-lactone-forming): DOS48_12410.
* Cob(I)alamin <=> Cobamide coenzyme. ATP + Cob(I)alamin <=> Triphosphate + Cobamide coenzyme (R01492, EC 2.5.1.17). Catalysed by cob(I)alamin adenosyltransferase: DOS48_11845; cob(I)alamin adenosyltransferase: DOS48_01145.
* Deoxycytidine <=> dCMP. dCMP + H2O <=> Deoxycytidine + Orthophosphate (R01664, EC 3.1.3.5). Catalysed by 5'/3'-nucleotidase: surE.
* Pyridoxal <=> Pyridoxine. Pyridoxine + NADP+ <=> Pyridoxal + NADPH + H+ (R01708, EC 1.1.1.65). Catalysed by pyridoxine 4-dehydrogenase: DOS48_06350.
* (R)-S-Lactoylglutathione <=> (R)-Lactate. (R)-S-Lactoylglutathione + H2O <=> Glutathione + (R)-Lactate (R01736, EC 3.1.2.6). Catalysed by hydroxyacylglutathione hydrolase: DOS48_01545.
* O-Acetyl-L-homoserine <=> L-Homoserine. Acetyl-CoA + L-Homoserine <=> CoA + O-Acetyl-L-homoserine (R01776, EC 2.3.1.31). Catalysed by homoserine O-acetyltransferase/O-succinyltransferase: metX.
* O-Acetyl-L-homoserine <=> L-Homocysteine. O-Acetyl-L-homoserine + Thiosulfate + Thioredoxin + H+ <=> L-Homocysteine + Sulfite + Thioredoxin disulfide + Acetate (R02026). Catalysed by O-acetylhomoserine (thiol)-lyase: DOS48_12895, DOS48_13245.
* Imidazole-4-acetaldehyde <=> Imidazole-4-acetate. Imidazole-4-acetaldehyde + NAD+ + H2O <=> Imidazole-4-acetate + NADH + H+ (R04065, EC 1.2.1.3). Catalysed by aldehyde dehydrogenase (NAD+): DOS48_04755, DOS48_13925, DOS48_13985.
* Nicotinamide-beta-riboside <=> Nicotinamide D-ribonucleotide. Nicotinamide D-ribonucleotide + H2O <=> Nicotinamide-beta-riboside + Orthophosphate (R02323, EC 3.1.3.5). Catalysed by 5'/3'-nucleotidase: surE.
* Nicotinamide D-ribonucleotide <=> NAD+. ATP + Nicotinamide D-ribonucleotide <=> Diphosphate + NAD+ (R00137, EC 2.7.7.1). Catalysed by nicotinamide-nucleotide adenylyltransferase: DOS48_05505.
* Nicotinamide D-ribonucleotide <=> Nicotinate D-ribonucleotide. Nicotinamide D-ribonucleotide + H2O <=> Nicotinate D-ribonucleotide + Ammonia (R02322, EC 3.5.1.42). Catalysed by nicotinamide-nucleotide amidase: DOS48_08050.
* Deoxycytidine <=> Deoxyuridine. Deoxycytidine + H2O <=> Deoxyuridine + Ammonia (R02485, EC 3.5.4.5). Catalysed by cytidine deaminase: cdd.
* Deoxyuridine <=> dUMP. ATP + Deoxyuridine <=> ADP + dUMP (R02099, EC 2.7.1.21). Catalysed by thymidine kinase: DOS48_08080.
* Deoxyuridine <=> dUMP. dUMP + H2O <=> Deoxyuridine + Orthophosphate (R02102, EC 3.1.3.5). Catalysed by 5'/3'-nucleotidase: surE.
* Deoxyuridine <=> Uracil. Deoxyuridine + Orthophosphate <=> Uracil + 2-Deoxy-D-ribose 1-phosphate (R02484, EC 2.4.2.3). Catalysed by uridine phosphorylase: DOS48_03485.
* (R)-S-Lactoylglutathione <=> Methylglyoxal. (R)-S-Lactoylglutathione <=> Glutathione + Methylglyoxal (R02530, EC 4.4.1.5). Catalysed by lactoylglutathione lyase: DOS48_01065, DOS48_05645.
* beta-D-Fructose 6-phosphate <=> alpha-D-Glucose 6-phosphate. alpha-D-Glucose 6-phosphate <=> beta-D-Fructose 6-phosphate (R02740, EC 5.3.1.9). Catalysed by glucose-6-phosphate isomerase: DOS48_11480.
* 2-Deoxy-D-ribose 1-phosphate <=> 2-Deoxy-D-ribose 5-phosphate (R02749, EC 5.4.2.7). Catalysed by phosphopentomutase: DOS48_07515.
* 2-Deoxy-D-ribose 5-phosphate <=> D-Glyceraldehyde 3-phosphate. 2-Deoxy-D-ribose 5-phosphate <=> D-Glyceraldehyde 3-phosphate + Acetaldehyde (R01066, EC 4.1.2.4). Catalysed by deoxyribose-phosphate aldolase: deoC (DOS48_10330).
* 2-Deoxy-D-ribose 5-phosphate <=> Deoxyribose. 2-Deoxy-D-ribose 5-phosphate + ADP <=> Deoxyribose + ATP (R02750, EC 2.7.1.15). Catalysed by ribokinase: DOS48_10195.
* 3-Oxoacyl-[acyl-carrier protein] <=> (3R)-3-Hydroxyacyl-[acyl-carrier protein]. (3R)-3-Hydroxyacyl-[acyl-carrier protein] + NADP+ <=> 3-Oxoacyl-[acyl-carrier protein] + NADPH + H+ (R02767, EC 1.1.1.100). Catalysed by 3-oxoacyl-[acyl-carrier protein] reductase: DOS48_10395, DOS48_11155.
* XTP <=> Xanthosine 5'-phosphate. XTP + H2O <=> Xanthosine 5'-phosphate + Diphosphate (R02720, EC 3.6.1.66). Catalysed by XTP/dITP diphosphohydrolase: DOS48_10970.
* 4-Trimethylammoniobutanal <=> 4-Trimethylammoniobutanoate. 4-Trimethylammoniobutanal + NAD+ + H2O <=> 4-Trimethylammoniobutanoate + NADH + H+ (R03283, EC 1.2.1.3). Catalysed by aldehyde dehydrogenase (NAD+): DOS48_04755, DOS48_13925, DOS48_13985.
* 3'-AMP <=> Adenosine. 3'-AMP + H2O <=> Adenosine + Orthophosphate (R01562, EC 3.1.3.6). Catalysed by 5'/3'-nucleotidase: surE.
* 3'-UMP <=> Uridine. 3'-UMP + H2O <=> Uridine + Orthophosphate (R01877, EC 3.1.3.6). Catalysed by 5'/3'-nucleotidase: surE.
* Carbamate <=> Carbamoyl phosphate. ATP + Carbamate <=> ADP + Carbamoyl phosphate (R01395, EC 6.3.5.5). Catalysed by carbamoyl-phosphate synthase large subunit: DOS48_08450; carbamoyl-phosphate synthase small subunit: DOS48_11740.
* L-Selenocysteine <=> L-Alanine + Hydrogen selenide. L-Selenocysteine + Reduced acceptor <=> Hydrogen selenide + L-Alanine + Acceptor (R03599, EC 4.4.1.16). Catalysed by cysteine desulfurase / selenocysteine lyase: DOS48_11320, DOS48_11645.
* Glutaminyl-tRNA <=> L-Glutamyl-tRNA(Gln). Glutaminyl-tRNA + L-Glutamate + Orthophosphate + ADP <=> L-Glutamyl-tRNA(Gln) + L-Glutamine + ATP + H2O (R03905, EC 6.3.5.7). Catalysed by aspartyl-tRNA(Asn)/glutamyl-tRNA(Gln) amidotransferase subunit A: gatA (DOS48_05830); aspartyl-tRNA(Asn)/glutamyl-tRNA(Gln) amidotransferase subunit B: DOS48_02075; aspartyl-tRNA(Asn)/glutamyl-tRNA(Gln) amidotransferase subunit C: DOS48_05835; glutamyl-tRNA(Gln) amidotransferase subunit E: DOS48_07085; glutamyl-tRNA(Gln) amidotransferase subunit D: DOS48_10325.
* 3'-CMP <=> Cytidine. 3'-CMP + H2O <=> Cytidine + Orthophosphate (R02370, EC 3.1.3.6). Catalysed by 5'/3'-nucleotidase: surE.
* 2-Methylbut-2-enoyl-CoA <=> (S)-2-Methylbutanoyl-CoA. (S)-2-Methylbutanoyl-CoA + Acceptor <=> 2-Methylbut-2-enoyl-CoA + Reduced acceptor (R03172, EC 1.3.8.7). Catalysed by acyl-CoA dehydrogenase: DOS48_06335, DOS48_07205.
* 5-Hydroxyindoleacetaldehyde <=> 5-Hydroxyindoleacetate. 5-Hydroxyindoleacetaldehyde + NAD+ + H2O <=> 5-Hydroxyindoleacetate + H+ + NADH (R04903, EC 1.2.1.3). Catalysed by aldehyde dehydrogenase (NAD+): DOS48_04755, DOS48_13925, DOS48_13985.
* Se-Methyl-L-selenocysteine <=> Methaneselenol. Se-Methyl-L-selenocysteine + H2O <=> Pyruvate + Ammonia + Methaneselenol (R09366, EC 4.4.1.1). Catalysed by cystathionine gamma-lyase: DOS48_04180, DOS48_07500.
* Selenohomocysteine <=> L-Selenomethionine. Selenohomocysteine + 5-Methyltetrahydropteroyltri-L-glutamate <=> L-Selenomethionine + Tetrahydropteroyltri-L-glutamate (R09365, EC 2.1.1.14). Catalysed by 5-methyltetrahydropteroyltriglutamate--homocysteine methyltransferase: DOS48_10145, DOS48_10150.
* L-Selenomethionine <=> Methaneselenol. L-Selenomethionine + H2O <=> Methaneselenol + Ammonia + 2-Oxobutanoate (R04770, EC 4.4.1.1). Catalysed by cystathionine gamma-lyase: DOS48_04180, DOS48_07500.
* L-Selenomethionine <=> Selenomethionyl-tRNA(Met). ATP + L-Selenomethionine + tRNA(Met) <=> AMP + Diphosphate + Selenomethionyl-tRNA(Met) (R04773, EC 6.1.1.10). Catalysed by methionyl-tRNA synthetase: DOS48_02470.
* Guanosine 3'-phosphate <=> Guanosine. Guanosine 3'-phosphate + H2O <=> Guanosine + Orthophosphate (R02148, EC 3.1.3.6). Catalysed by 5'/3'-nucleotidase: surE.
* trans-3-Chloroacrylic acid <=> trans-3-Chloroallyl aldehyde. trans-3-Chloroallyl aldehyde + H2O <=> trans-3-Chloroacrylic acid + 2 H+ (R05237, EC 1.2.1.3). Catalysed by aldehyde dehydrogenase (NAD+): DOS48_04755, DOS48_13925, DOS48_13985.
* cis-3-Chloroacrylic acid <=> cis-3-Chloroallyl aldehyde. cis-3-Chloroallyl aldehyde + H2O <=> cis-3-Chloroacrylic acid + 2 H+ (R05238, EC 1.2.1.3). Catalysed by aldehyde dehydrogenase (NAD+): DOS48_04755, DOS48_13925, DOS48_13985.
* Chloroacetic acid <=> Chloroacetaldehyde. Chloroacetaldehyde + NAD+ + H2O <=> Chloroacetic acid + NADH + H+ (R05286, EC 1.2.1.3). Catalysed by aldehyde dehydrogenase (NAD+): DOS48_04755, DOS48_13925, DOS48_13985.
* Chloroacetic acid <=> Glycolate. Chloroacetic acid + H2O <=> Glycolate + Hydrochloric acid (R05287, EC 3.8.1.2). Catalysed by 2-haloacid dehalogenase: DOS48_12740.
* L-Allothreonine <=> Glycine. L-Allothreonine <=> Glycine + Acetaldehyde (R06171, EC 4.1.2.48). Catalysed by threonine aldolase: DOS48_06155.
* (R)-Lipoate <=> Lipoyl-AMP. ATP + (R)-Lipoate <=> Diphosphate + Lipoyl-AMP (R07770, EC 6.3.1.20). Catalysed by lipoate---protein ligase: DOS48_02530.
* Linamarin <=> Acetone cyanohydrin. Linamarin + H2O <=> Acetone cyanohydrin + beta-D-Glucose (R10040, EC 3.2.1.21). Catalysed by beta-glucosidase: DOS48_11575.
* (S)-2-Aminobutanoate <=> 2-Oxobutanoate. (S)-2-Aminobutanoate + 2-Oxoglutarate <=> 2-Oxobutanoate + L-Glutamate (R10991, EC 2.6.1.42). Catalysed by branched-chain amino acid aminotransferase: DOS48_01335, DOS48_02380.
* (R)-Lipoate <=> Enzyme N6-(lipoyl)lysine. ATP + (R)-Lipoate + [Lipoyl-carrier protein]-L-lysine <=> Protein N6-(lipoyl)lysine + AMP + Diphosphate (R11143, EC 6.3.1.20). Catalysed by lipoate---protein ligase: DOS48_02530.
* Isomaltose <=> D-Glucose. Isomaltose + H2O <=> alpha-D-Glucose + D-Glucose (R01718, EC 3.2.1.10). Catalysed by oligo-1,6-glucosidase: DOS48_12565.
* (R)-Lipoate <=> Lipoylprotein. ATP + (R)-Lipoate + Glycine cleavage system H <=> Lipoylprotein + AMP + Diphosphate (R12433, EC 6.3.1.20). Catalysed by lipoate---protein ligase: DOS48_02530.
* Dihydrolipoate <=> Dihydrolipoyl-AMP. ATP + Dihydrolipoate <=> Dihydrolipoyl-AMP + Diphosphate (R12434). Catalysed by lipoate---protein ligase: DOS48_02530.
* Daidzin <=> Daidzein. Daidzin + H2O <=> Daidzein + beta-D-Glucose (R13051, EC 3.2.1.21). Catalysed by beta-glucosidase: DOS48_11575.

## Other genes on the map
* ahaH (DOS48_01460): ATP synthase archaeal subunit H [K02107]
* DOS48_01490: ATP synthase subunit A [K02117; EC 7.1.2.2, 7.2.2.1]
* DOS48_01495: V-type ATP synthase subunit B [K02118]
* DOS48_01480: V-type ATP synthase subunit C [K02119]
* DOS48_01500: V-type ATP synthase subunit D [K02120]
* DOS48_01475: V-type ATP synthase subunit E [K02121]
* DOS48_01485: V-type ATP synthase subunit F [K02122]
* DOS48_01465: V-type ATP synthase subunit I [K02123]
* DOS48_01470: hypothetical protein [K02124]
* DOS48_12210: cytochrome C oxidase subunit I [K02274; EC 7.1.1.9]
* coxB (DOS48_04110): cytochrome c oxidase subunit II [K02275; EC 7.1.1.9]
* DOS48_12205: cytochrome C oxidase subunit II [K02275; EC 7.1.1.9]
* DOS48_04130: hypothetical protein [K02277; EC 7.1.1.9]
* DOS48_03490: NAD(P)/FAD-dependent oxidoreductase [K03885; EC 1.6.5.9]
* DOS48_04115: cytochrome C oxidase subunit I [K15408; EC 7.1.1.9]
* DOS48_03975: DoxX family protein [K16937; EC 1.8.5.2]
* DOS48_05550: DoxX family protein [K16937; EC 1.8.5.2]
* DOS48_07130: quinol oxidase [K16937; EC 1.8.5.2]
* DOS48_04160: glucose dehydrogenase [K22969; EC 1.1.1.47]
* DOS48_08310: TIGR00300 family protein [K28013; EC 4.3.1.12]

Name of this pathway: Metabolic pathways - Halorubrum sp. PV6
KEGG pathway halp01100

## Modules complete in this genome
* Valine/isoleucine biosynthesis, pyruvate => valine / 2-oxobutanoate => isoleucine (M00019)
* Tryptophan biosynthesis, chorismate => tryptophan (M00023)
* C10-C20 isoprenoid biosynthesis, bacteria (M00364)
* C10-C20 isoprenoid biosynthesis, archaea (M00365)
* Histidine biosynthesis, PRPP => histidine (M00026)
* De novo purine biosynthesis, PRPP + glutamine => IMP (M00048)
* Adenine ribonucleotide biosynthesis, IMP => ADP,ATP (M00049)
* De novo pyrimidine biosynthesis, glutamine (+ PRPP) => UMP (M00051)
* Pyrimidine ribonucleotide biosynthesis, UMP => UDP/UTP,CDP/CTP (M00052)
* Deoxyribonucleotide biosynthesis, ADP/GDP/CDP/UDP => dATP/dGTP/dCTP/dUTP (M00053)
* beta-Oxidation, acyl-CoA synthesis (M00086)
* Succinate dehydrogenase, prokaryotes (M00149)
* Citrate cycle, first carbon oxidation, oxaloacetate => 2-oxoglutarate (M00010)
* Citrate cycle, second carbon oxidation, 2-oxoglutarate => oxaloacetate (M00011)
* Glycolysis, core module involving three-carbon compounds (M00002)
* PRPP biosynthesis, ribose-5P => PRPP (M00005)
* Citrate cycle (TCA cycle, Krebs cycle) (M00009)
* Threonine biosynthesis, aspartate => homoserine => threonine (M00018)
* F420 biosynthesis, archaea (M00378)
* Propanoyl-CoA metabolism, propanoyl-CoA => succinyl-CoA (M00741)
* Ornithine biosynthesis, mediated by LysW, glutamate => ornithine (M00763)
* Isoleucine biosynthesis, pyruvate => 2-oxobutanoate (M00535)
* Cytochrome c oxidase, prokaryotes (M00155)
* Isoleucine biosynthesis, threonine => 2-oxobutanoate => isoleucine (M00570)
* V/A-type ATPase, prokaryotes (M00159)
* Leucine biosynthesis, 2-oxoisovalerate => 2-oxoisocaproate (M00432)
* CAM (Crassulacean acid metabolism), dark (M00168)
* Pyruvate oxidation, pyruvate => acetyl-CoA (M00307)
* Semi-phosphorylative Entner-Doudoroff pathway, gluconate => glycerate-3P (M00308)
* C5 isoprenoid biosynthesis, mevalonate pathway, archaea (M00849)
* Arginine biosynthesis, ornithine => arginine (M00844)
* Heme biosynthesis, archaea, siroheme => heme (M00847)
* Molybdenum cofactor biosynthesis, GTP => molybdenum cofactor (M00880)
* Pyrimidine deoxyribonucleotide biosynthesis, UDP => dTTP (M00938)
* Pentose bisphosphate pathway (nucleoside degradation), archaea, nucleoside/NMP => 3-PGA/glycerone phosphate (M00968)
* UDP-GlcNAc biosynthesis, prokaryotes, Fru-6P => UDP-GlcNAc (M00909)
* Pyridoxal phosphate biosynthesis, R5P + glyceraldehyde-3P + glutamine => pyridoxal-P (M00916)
* Thiamine salvage pathway, HMP/HET => TMP (M00899)
* Bacterioruberin biosynthesis, archaea, lycopene => bacterioruberin (M01041)

## Related pathways
* Glycolysis / Gluconeogenesis; Citrate cycle (TCA cycle); Pentose phosphate pathway; Pentose and glucuronate interconversions; Fructose and mannose metabolism; Galactose metabolism; Ascorbate and aldarate metabolism; Fatty acid biosynthesis; Fatty acid degradation; Steroid biosynthesis; Ubiquinone and other terpenoid-quinone biosynthesis; Oxidative phosphorylation; Arginine biosynthesis; Purine metabolism; Pyrimidine metabolism; Alanine, aspartate and glutamate metabolism; Glycine, serine and threonine metabolism; Monobactam biosynthesis; Cysteine and methionine metabolism; Valine, leucine and isoleucine degradation; Valine, leucine and isoleucine biosynthesis; Lysine biosynthesis; Lysine degradation; Arginine and proline metabolism; Histidine metabolism; Tyrosine metabolism; Phenylalanine metabolism; Benzoate degradation; Tryptophan metabolism; Phenylalanine, tyrosine and tryptophan biosynthesis; Novobiocin biosynthesis; beta-Alanine metabolism; Taurine and hypotaurine metabolism; Selenocompound metabolism; Cyanoamino acid metabolism; D-Amino acid metabolism; Glutathione metabolism; Starch and sucrose metabolism; Amino sugar and nucleotide sugar metabolism; Streptomycin biosynthesis; Exopolysaccharide biosynthesis; Teichoic acid biosynthesis; Glycerolipid metabolism; Inositol phosphate metabolism; Glycerophospholipid metabolism; alpha-Linolenic acid metabolism; Pyruvate metabolism; Chloroalkane and chloroalkene degradation; Glyoxylate and dicarboxylate metabolism; Propanoate metabolism; Butanoate metabolism; C5-Branched dibasic acid metabolism; One carbon pool by folate; Methane metabolism; Carbon fixation pathways in prokaryotes; Thiamine metabolism; Riboflavin metabolism; Vitamin B6 metabolism; Nicotinate and nicotinamide metabolism; Pantothenate and CoA biosynthesis; Biotin metabolism; Lipoic acid metabolism; Folate biosynthesis; Porphyrin metabolism; Terpenoid backbone biosynthesis; Carotenoid biosynthesis; Pinene, camphor and geraniol degradation; Sesquiterpenoid and triterpenoid biosynthesis; Nitrogen metabolism; Sulfur metabolism; Degradation of flavonoids; Biosynthesis of various plant secondary metabolites
